EMBL GEMs Bacteroides coprosuis DSM 18011: Aromatic Compounds Degradation, B Ketoadipate pathway
Organism: Bacteroides coprosuis DSM 18011
4 reactions and 1 gene.
The model file names no subsystems; reactions are grouped by the subsystem or pathway that their identifiers have in BiGG, VMH, KEGG or MetaCyc, so a group may be only a fragment of its pathway.

reaction | equation | compartment | EC | gene rule | PMID
4 hydroxybenzoate NADPHoxygen oxidoreductase  3 hydroxylating | 4-Hydroxybenzoate + H+ + Nicotinamide adenine dinucleotide phosphate - reduced + O2 => H2O + Nicotinamide adenine dinucleotide phosphate + 3,4-Dihydroxybenzoate | cytosol | 1.14.13.33 | - | -
Protocatechuate 3 4 dioxygenase | O2 + 3,4-Dihydroxybenzoate => 2 H+ + Cis,cis-Butadiene-1,2,4-tricarboxylate | cytosol | 1.13.11.3 | - | -
MUCCY kt | H+ + Cis,cis-Butadiene-1,2,4-tricarboxylate => 4-Carboxymuconolactone | cytosol | 5.5.1.2 | - | -
3-oxoadipate enol-lactone hydrolase | H2O + 5-Oxo-4,5-dihydrofuran-2-acetate => H+ + 3-Oxoadipate | cytosol | 3.1.1.24 | WP_006744646.1 | -